One carbon pool by folate in Levilactobacillus brevis
Subsystem of Lactobacillus brevis strain Lb1595 (Tjmoutinho/Lactobacillus), a genome-scale metabolic model of Levilactobacillus brevis. It holds 8 reactions and 5 genes.
The model file names no subsystems; reactions are grouped by the subsystem or pathway that their identifiers have in BiGG, VMH, KEGG or MetaCyc, so a group may be only a fragment of its pathway.

- NADP + 5-10-Methylenetetrahydrofolate ⇌ NADPH + 5-10-Methenyltetrahydrofolate in the cytosol. 5,10-methylenetetrahydrofolate:NADP+ oxidoreductase (EC 1.5.1.5), encoded by 1580__SBML_DOT?SBML_DOT__peg_._1997 and 1580__SBML_DOT?SBML_DOT__peg_._1997.
- H2O + 5-10-Methenyltetrahydrofolate ⇌ H+ + 10-Formyltetrahydrofolate in the cytosol. 5,10-Methenyltetrahydrofolate 5-hydrolase(decyclizing) (EC 3.5.4.9), encoded by 1580__SBML_DOT?SBML_DOT__peg_._1538 or (1580__SBML_DOT?SBML_DOT__peg_._1997 and 1580__SBML_DOT?SBML_DOT__peg_._1997).
- ATP + Formate + Tetrahydrofolate ⇌ ADP + Phosphate + 10-Formyltetrahydrofolate in the cytosol. Formate:tetrahydrofolate ligase (ADP-forming) (EC 6.3.4.3), encoded by 1580__SBML_DOT?SBML_DOT__peg_._1538.
- L-Glutamate + 5-Formyltetrahydrofolate ⇌ H+ + Tetrahydrofolate + N-Formyl-L-glutamate in the cytosol. 5-Formyltetrahydrofolate:L-glutamate N-formiminotransferase (EC 2.1.2.5), encoded by 1580__SBML_DOT?SBML_DOT__peg_._1984.
- NADP + Tetrahydrofolate ⇌ NADPH + H+ + Dihydrofolate in the cytosol. 5,6,7,8-Tetrahydrofolate:NADP+ oxidoreductase (EC 1.5.1.3), encoded by 1580__SBML_DOT?SBML_DOT__peg_._1588.
- NADP + Dihydrofolate ⇌ NADPH + H+ + Folate in the cytosol. Dihydrofolate:NADP+ oxidoreductase (EC 1.5.1.3), encoded by 1580__SBML_DOT?SBML_DOT__peg_._1588.
- ATP + 5-Formyltetrahydrofolate → ADP + Phosphate + 5-10-Methenyltetrahydrofolate in the cytosol. 5-Formyltetrahydrofolate cyclo-ligase (ADP-forming) (EC 6.3.3.2), encoded by 1580__SBML_DOT?SBML_DOT__peg_._2018.
- NADPH + H+ + 5-10-Methylenetetrahydrofolate → NADP + 5-Methyltetrahydrofolate in the cytosol. 5-methyltetrahydrofolate:NADP+ oxidoreductase (EC 1.5.1.20), no gene assigned.